Lactobacillus fermentum MTCC 8711 (Tjmoutinho/Lactobacillus): Streptomycin biosynthesis
Organism: Limosilactobacillus fermentum MTCC 8711
7 reactions and 9 genes.
The model file names no subsystems; reactions are grouped by the subsystem or pathway that their identifiers have in BiGG, VMH, KEGG or MetaCyc, so a group may be only a fragment of its pathway.

reaction | equation | compartment | EC | gene rule | PMID
rxn01675_c: dTTP:alpha-D-glucose-1-phosphate thymidylyltransferase | Glucose-1-phosphate + TTP <=> PPi + dTDPglucose | cytosol | 2.7.7.24 | 1366052_._3_._peg_._489 | -
rxn01997_c: dTDPglucose 4,6-hydro-lyase | dTDPglucose => H2O + dTDP-4-oxo-6-deoxy-D-glucose | cytosol | 4.2.1.46 | 1366052_._3_._peg_._2288 or 1366052_._3_._peg_._491 | -
rxn02000_c: dTDP-4-dehydro-6-deoxy-D-glucose 3,5-epimerase | dTDP-4-oxo-6-deoxy-D-glucose <=> dTDP-4-oxo-L-rhamnose | cytosol | 5.1.3.13 | 1366052_._3_._peg_._490 | -
rxn02003_c: dTDP-6-deoxy-L-mannose:NADP+ 4-oxidoreductase | NADP + dTDP-rhamnose <=> NADPH + H+ + dTDP-4-oxo-L-rhamnose | cytosol | 1.1.1.133 | 1366052_._3_._peg_._492 or 1366052_._3_._peg_._492 | -
rxn00883_c: 1D-myo-Inositol 3-phosphate phosphohydrolase | H2O + Inositol 3-phosphate => Phosphate + L-Inositol | cytosol | 3.1.3.25 | 1366052_._3_._peg_._1161 | -
rxn01593_c: ATP:streptomycin 6-phosphotransferase | ATP + Streptomycin <=> ADP + Streptomycin 6-phosphate | cytosol | 2.7.1.72 | 1366052_._3_._peg_._2217 or 1366052_._3_._peg_._2497 | -
rxn00216_c: ATP:D-glucose 6-phosphotransferase | ATP + D-Glucose <=> ADP + H+ + D-glucose-6-phosphate | cytosol | 2.7.1.1, 2.7.1.2 | 1366052_._3_._peg_._2143 | -